Path2Models BMID000000142545: Thiamine metabolism
Organism: Streptococcus pneumoniae serotype 3 (strain OXC141)
10 reactions and 11 genes.
The model assigns no subsystems; reactions are grouped by the KEGG pathway of their KEGG reaction, so a group may be only a fragment of its pathway. Arrows are two-way because the pipeline did not curate directions.

1. ATP:thiamine-diphosphate phosphotransferase, EC 2.7.4.15, 2.7.6.2
   Thiamin triphosphate + ADP <=> ATP + Thiamine diphosphate  (intracellular)
   Genes: SPNOXC_17400
   KEGG R00616

2. ATP:thiamine diphosphotransferase, EC 2.7.6.2
   H(+) + AMP + Thiamine diphosphate <=> ATP + Thiamine  (intracellular)
   Genes: SPNOXC_17400
   KEGG R00619

3. Thiamin hydrolase, EC 3.5.99.2
   H2O + Thiamine <=> H(+) + 4-amino-5-hydroxymethyl-2-methylpyrimidine + 5-(2-hydroxyethyl)-4-methylthiazole  (intracellular)
   Genes: SPNOXC_06540
   KEGG R02133

4. ATP:4-amino-5-hydroxymethyl-2-methylpyrimidine 5-phosphotransferase, EC 2.7.1.49
   H(+) + ADP + 4-amino-2-methyl-5-phosphonatomethylpyrimidine(2-) <=> ATP + 4-amino-5-hydroxymethyl-2-methylpyrimidine  (intracellular)
   Genes: SPNOXC_06580
   KEGG R03471

5. ATP:4-methyl-5-(2-hydroxyethyl)-thiazole 2-phosphotransferase, EC 2.7.1.50
   H(+) + ADP + 4-methyl-5-(2-phosphonatooxyethyl)thiazole(2-) <=> ATP + 5-(2-hydroxyethyl)-4-methylthiazole  (intracellular)
   Genes: SPNOXC_06490 or SPNOXC_06560
   KEGG R04448

6. Thiamin-triphosphate phosphohydrolase, EC 3.6.1.28
   Thiamin triphosphate + H2O <=> H(+) + Thiamine diphosphate + phosphate  (intracellular)
   Genes: SPNOXC_17400
   KEGG R00618

7. L-cysteine:[ThiI] sulfurtransferase, EC 2.8.1.7
   L-cysteine zwitterion + [Enzyme]-cysteine <=> L-alanine zwitterion + [Enzyme]-S-sulfanylcysteine  (intracellular)
   Genes: SPNOXC_07790 or SPNOXC_07890 or SPNOXC_10030
   KEGG R07460

8. R07461
   [Enzyme]-S-sulfanylcysteine + C15813 <=> C15814  (intracellular)
   Genes: SPNOXC_07900
   KEGG R07461

9. ATP:4-amino-2-methyl-5-phosphomethylpyrimidine phosphotransferase, EC 2.7.4.7
   2-Methyl-4-amino-5-hydroxymethylpyrimidine diphosphate + ADP <=> ATP + 4-amino-2-methyl-5-phosphonatomethylpyrimidine(2-)  (intracellular)
   Genes: SPNOXC_06580
   KEGG R04509

10. 2-methyl-4-amino-5-hydroxymethylpyrimidine-diphosphate:4-methyl-5-(2-phosphoethyl)-thiazole 2-methyl-4-aminopyridine-5-methenyltransferase, EC 2.5.1.3
   H(+) + 2-Methyl-4-amino-5-hydroxymethylpyrimidine diphosphate + 4-methyl-5-(2-phosphonatooxyethyl)thiazole(2-) <=> diphosphate(3-) + thiamine(1+) monophosphate(2-)  (intracellular)
   Genes: SPNOXC_06500 or SPNOXC_06570
   KEGG R03223

Genes: SPNOXC_17400, SPNOXC_06540, SPNOXC_07900, SPNOXC_07790, SPNOXC_07890, SPNOXC_10030, SPNOXC_06490, SPNOXC_06560, SPNOXC_06580, SPNOXC_06500, SPNOXC_06570